Nostoc-punctiforme (paromita98/RECONSTRUCTION-OF-GENOME-SCALE-METABOLIC-MODEL): coenzyme A biosynthesis III (archaea)
Organism: Nostoc punctiforme
4 reactions and 1 gene.

- CTP + L-Cysteine + 4-phosphopantothenate -> PPi + 2 H+ + CMP + (R)-4'-Phosphopantothenoyl-L-cysteine in the cytosol. (R)-4'-Phosphopantothenate:L-cysteine ligase (EC 6.3.2.5), encoded by NC_010628_1_7488724_7489881.
- H+ + (R)-4'-Phosphopantothenoyl-L-cysteine -> CO2 + Phosphopantetheine in the cytosol. N-[(R)-4'-Phosphopantothenoyl]-L-cysteine carboxy-lyase (EC 4.1.1.36), encoded by NC_010628_1_7488724_7489881.
- ATP + Phosphopantetheine <-> PPi + Dephospho-CoA in the cytosol. ATP:pantetheine-4'-phosphate adenylyltransferase (EC 2.7.7.3), no gene assigned.
- ATP + L-Cysteine + 4-phosphopantothenate -> PPi + 2 H+ + AMP + (R)-4'-Phosphopantothenoyl-L-cysteine in the cytosol. (R)-4'-Phosphopantothenate:L-cysteine ligase (EC 6.3.2.5), encoded by NC_010628_1_7488724_7489881.